AGORA2 Escherichia coli KTE220: Tryptophan metabolism
Organism: Escherichia coli KTE220
18 reactions and 29 genes.

1. 5-Hydroxy-L-Tryptophan Decarboxy-Lyase (5HLTDL), EC 4.1.1.28
   5-hydroxy-L-tryptophan + proton -> Carbon dioxide + Serotonin  (cytosol)
   Genes: WP_001005579.1 or A17E_RS04025
   MetaNetX MNXR95078

2. 5-Hydroxykynurenamine Decarboxy-Lyase (5HXKYNDCL), EC 4.1.1.28
   5-hydroxykynurenine + proton -> 5-Hydroxykynurenamine + Carbon dioxide  (cytosol)
   Genes: A17E_RS04025 or WP_001005579.1
   MetaNetX MNXR279

3. Acetyl Coenzyme A C-Acetyltransferase (ACACT1r), EC 2.3.1.9
   2 Acetyl-CoA <-> Acetoacetyl-CoA + Coenzyme A  (cytosol)
   Genes: (A17E_RS12460 or WP_000531944.1 or WP_000438745.1 or A17E_RS04580) or (WP_000656011.1 or A17E_RS10195 or A17E_RS12460 or WP_000786563.1 or A17E_RS13010 or A17E_RS04580)
   Rhea 21039; KEGG R00238; MetaNetX MNXR95194

4. anthranilate synthase (ANS), EC 4.1.3.27
   chorismate + L-glutamine -> anthranilate + L-glutamate + proton + Pyruvate  (cytosol)
   Genes: 1181766.3.1127_1.peg or 1181766.3.1840_1.peg
   MetaNetX MNXR32743

5. anthranilate phosphoribosyltransferase (ANPRT), EC 2.4.2.18
   anthranilate + 5-Phospho-alpha-D-ribose 1-diphosphate -> Diphosphate + N-(5-Phospho-D-ribosyl)anthranilate  (cytosol)
   Genes: 1181766.3.1126_5.peg
   MetaNetX MNXR68365

6. phosphoribosylanthranilate isomerase (PRAI), EC 5.3.1.24
   N-(5-Phospho-D-ribosyl)anthranilate <-> 1-(2-Carboxyphenylamino)-1-deoxy-D-ribulose 5-phosphate  (cytosol)
   Genes: 1181766.3.1125_9_6.peg
   MetaNetX MNXR4422

7. indole-3-glycerol-phosphate synthase (IGPS), EC 4.1.1.48
   1-(2-Carboxyphenylamino)-1-deoxy-D-ribulose 5-phosphate + proton -> C-(3-Indolyl)-glycerol 3-phosphate + Carbon dioxide + Water  (cytosol)
   Genes: 1181766.3.1125_9_6.peg
   MetaNetX MNXR3091

8. tryptophan synthase (indoleglycerol phosphate) (TRPS1), EC 4.2.1.20
   C-(3-Indolyl)-glycerol 3-phosphate + L-serine -> Glyceraldehyde 3-phosphate + Water + L-tryptophan  (cytosol)
   Genes: 1181766.3.1123_10.peg or 1181766.3.1124_11.peg
   MetaNetX MNXR7565

9. (1S,2R)-1-C-(indol-3-yl)glycerol 3-phosphate (TRPS3r), EC 4.2.1.20
   C-(3-Indolyl)-glycerol 3-phosphate <-> Glyceraldehyde 3-phosphate + Indole  (cytosol)
   Genes: (A17E_RS18040 and A17E_RS18035) or A17E_RS22730
   MetaNetX MNXR9546

10. tryptophan synthase (indole) (TRPS2), EC 4.2.1.122, 4.2.1.20
   Indole + L-serine -> Water + L-tryptophan  (cytosol)
   Genes: (A17E_RS18040 and A17E_RS18035) or A17E_RS22730

11. L-Tryptophan Decarboxy-Lyase (LTDCL), EC 4.1.1.28
   proton + L-tryptophan -> Carbon dioxide + Tryptamine  (cytosol)
   Genes: WP_001005579.1 or A17E_RS04025
   Rhea 30342; KEGG R00685; MetaNetX MNXR101250

12. Tryptophan 2-monooxygenase (L_TRPCOO), EC 1.13.12.3
   O2 + L-tryptophan -> Carbon dioxide + Water + Indole-3-acetamide  (cytosol)
   MetaNetX MNXR7538

13. Tryptophanase (L-tryptophan) irreversible (TRPAS2i)
   Water + L-tryptophan -> Indole + Ammonium + Pyruvate  (cytosol)

14. anthranilate synthase 2 (ANS2), EC 4.1.3.27
   chorismate + Ammonium -> anthranilate + Water + proton + Pyruvate  (cytosol)
   Genes: (A17E_RS18025 and A17E_RS18020) or (A17E_RS22840 or WP_000052186.1)
   MetaNetX MNXR81688

15. 5-(2-Formylethyl)-4,6-dihydroxypicolinate: NADP+ Oxidoreductase (FEDHPNTOR)
   5-(beta-Formylethyl)-4,6-dihydroxypicolinate + Water + Nicotinamide adenine dinucleotide phosphate <-> 5-(beta-Carboxyethyl)-4,6-dihydroxypicolinate + 2 proton + Nicotinamide adenine dinucleotide phosphate - reduced  (cytosol)
   Genes: A17E_RS06810 or WP_000799949.1 or WP_001289179.1

16. 5-(2-Formylethyl)-4,6-dihydroxypicolinate: NAD+ Oxidoreductase (FEDHPOR)
   5-(beta-Formylethyl)-4,6-dihydroxypicolinate + Water + Nicotinamide adenine dinucleotide <-> 5-(beta-Carboxyethyl)-4,6-dihydroxypicolinate + 2 proton + Nicotinamide adenine dinucleotide - reduced  (cytosol)
   Genes: A17E_RS06810 or WP_000799949.1 or WP_001289179.1

17. Catalase (HMR_4227), EC 1.11.1.6
   2 3-hydroxyanthranilate + 4 O2 -> Cinnavalininate + 2 Hydrogen peroxide + 4 proton + 2 superoxide  (cytosol)
   Genes: A17E_RS15985 or A17E_RS04090
   KEGG R02670

18. Picolinic Acid Decarboxylase (PCLAD), EC 4.1.1.45
   cis,cis-2-amino-3-(3-oxoprop-1-enyl)but-2-enedioate + proton -> 2-aminomuconate 6-semialdehyde(1-) + Carbon dioxide  (cytosol)
   Genes: WP_001304925.1
   Rhea 16560; KEGG R04323; MetaNetX MNXR102410

Genes: WP_001005579.1, A17E_RS04025, A17E_RS12460, WP_000531944.1, WP_000438745.1, A17E_RS04580, WP_000656011.1, A17E_RS10195, WP_000786563.1, A17E_RS13010, 1181766.3.1126_5.peg, 1181766.3.1127_1.peg, 1181766.3.1840_1.peg, A17E_RS18025, A17E_RS18020, A17E_RS22840, WP_000052186.1, A17E_RS06810, WP_000799949.1, WP_001289179.1, A17E_RS15985, A17E_RS04090, 1181766.3.1125_9_6.peg, WP_001304925.1, 1181766.3.1123_10.peg, 1181766.3.1124_11.peg, A17E_RS18040, A17E_RS18035, A17E_RS22730